One subsystem of The Consensus Genome-Scale Metabolic Model of Yeast (hongzhonglu/digital_cell_course), a genome-scale metabolic model of Saccharomyces cerevisiae S288C: 22 reactions and 24 genes.

1. 5'-methylthioadenosine phosphorylase, EC 2.4.2.28
   5'-S-methyl-5'-thioadenosine + phosphate -> adenine + S-methyl-5-thio-alpha-D-ribose 1-phosphate  (cytoplasm)
   Genes: MEU1 [YLR017W]
   Evidence: PMID 14506228

2. 5-methylthioribose-1-phosphate isomerase
   S-methyl-5-thio-alpha-D-ribose 1-phosphate <-> S-methyl-5-thio-D-ribulose 1-phosphate  (cytoplasm)
   Genes: MRI1 [YPR118W]
   Evidence: PMID 14506228

3. 5-methylthio-5-deoxy-D-ribulose 1-phosphate dehydratase
   S-methyl-5-thio-D-ribulose 1-phosphate -> 5-(methylsulfanyl)-2,3-dioxopentyl phosphate + H2O  (cytoplasm)
   Genes: MDE1 [YJR024C]
   Evidence: PMID 14506228
   Note: MetaNetX ID curated (PR #220)

4. 2,3-diketo-5-methylthio-1-phosphopentane degradation reaction, EC 1.13.11.54, 3.1.3.77
   5-(methylsulfanyl)-2,3-dioxopentyl phosphate + 3 H2O -> 4-methylthio-2-oxobutanoate + formate + 6 H+ + phosphate  (cytoplasm)
   Genes: UTR4 [YEL038W] and ADI1 [YMR009W]
   Evidence: PMID 14506228

5. 2-keto-4-methylthiobutyrate transamination
   4-methylthio-2-oxobutanoate + L-glutamate -> 2-oxoglutarate + L-methionine  (cytoplasm)
   Genes: BAT1 [YHR208W] or BAT2 [YJR148W] or ARO8 [YGL202W] or ARO9 [YHR137W]
   Evidence: PMID 14506228

6. 2-aminobutanoate:2-oxoglutarate aminotransferase, EC 2.6.1.42
   2-oxobutanoate + L-glutamate <-> 2-oxoglutarate + 2-aminobutanoate  (cytoplasm)
   Note: added after the Biolog update (PR #149); 2-aminobutanoate_N Source

7. methionine adenosyltransferase, EC 2.5.1.6
   ATP + H2O + L-methionine -> diphosphate + phosphate + S-adenosyl-L-methionine  (cytoplasm)
   Genes: SAM2 [YDR502C] or SAM1 [YLR180W]
   Evidence: PMID 194884

8. diphthine synthase, EC 2.1.1.314
   2-(3-amino-3-carboxypropyl)-L-histidine + S-adenosyl-L-methionine -> 2-[3-carboxy-3-(methylammonio)propyl]-L-histidine + H+ + S-adenosyl-L-homocysteine  (cytoplasm)
   Genes: DPH5 [YLR172C]
   Evidence: PMID 1508200

9. adenosylhomocysteinase, EC 3.3.1.1
   H2O + S-adenosyl-L-homocysteine -> adenosine + L-homocysteine  (cytoplasm)
   Genes: SAH1 [YER043C]
   Evidence: PMID 15556636

10. methionine synthase, EC 2.1.1.14
   5-methyltetrahydrofolate + L-homocysteine -> L-methionine + THF  (cytoplasm)
   Genes: MET6 [YER091C]
   Evidence: PMID 16083849
   Note: model.S(601,584) curated (PR #222)

11. N-Acyl-Aliphatic-L-Amino Acid Amidohydrolase, EC 3.5.1.14
   H2O + N(alpha)-acetyl-L-methionine <-> acetate + L-methionine  (cytoplasm)
   Note: added after the Biolog update (PR #149); N(alpha)-acetyl-L-methionine_S Source

12. O4-succinyl-L-homoserine:hydrogen sulfide S-(3-amino-3-carboxypropyl)transferase; O-succinyl-L-homoserine succinate-lyase (adding hydrogen sulfide), EC 2.5.1.-, 2.5.1.48
   hydrogen sulfide + O-succinyl-L-homoserine <-> L-homocysteine + succinate  (cytoplasm)
   Genes: STR2 [YJR130C] or HSU1 [YLL058W] or YML082W
   Note: added after the Biolog update (PR #149); rhea:27826;L-methionine_N Source

13. O-succinylhomoserine lyase (L-cysteine), EC 4.4.1.1
   L-cysteine + O-succinyl-L-homoserine <-> H+ + L-cystathionine + succinate  (cytoplasm)
   Genes: HSU1 [YLL058W] or YML082W or CYS3 [YAL012W]
   Evidence: PMID 8511969

14. cystathionine g-lyase, EC 4.4.1.1
   H2O + L-cystathionine -> 2-oxobutanoate + ammonium + L-cysteine  (cytoplasm)
   Genes: CYS3 [YAL012W]
   Evidence: PMID 1577698

15. cystathionine gamma-synthase, EC 2.5.1.48
   L-cysteine + O-acetyl-L-homoserine -> acetate + H+ + L-cystathionine  (cytoplasm)
   Genes: STR2 [YJR130C]
   Evidence: PMID 10821189

16. Amino-Acid N-Acetyltransferase
   CoA + H+ + N-acetyl-L-cysteine <-> acetyl-CoA + L-cysteine  (cytoplasm)
   Note: added after the Biolog update (PR #149); bigg:RE2223M;N-acetyl-L-cysteine_S Source

17. homoserine O-trans-acetylase, EC 2.3.1.31
   acetyl-CoA + L-homoserine -> CoA + O-acetyl-L-homoserine  (cytoplasm)
   Genes: MET2 [YNL277W]
   Evidence: PMID 16232856

18. serine O-acetyltransferase
   acetyl-CoA + L-serine -> CoA + O-acetyl-L-serine  (cytoplasm)
   Genes: ARD1 [YHR013C] and NAT1 [YDL040C] and NAT5 [YOR253W]
   Evidence: PMID 8335636

19. O-Succinyl-L-homoserine succinate-lyase (deaminating; 2-oxobutanoate-forming), EC 2.5.1.48
   H2O + O-succinyl-L-homoserine -> 2-oxobutanoate + ammonium + H+ + succinate  (cytoplasm)
   Genes: HSU1 [YLL058W] or YML082W
   Note: added after new annotation (PR #142) | rxnDirection curated (PR #227)

20. Iron sulfur cluster assembly protein 2, mitochondrial (Iron sulfur cluster scaffold protein 2)
   S-sulfanyl-[L-cysteine desulfurase] + [disordered-form [Fe-S] cluster scaffold protein] -> S-sulfanyl-[cysteine desulfurase]-[disordered-form scaffold protein] complex  (mitochondrion)
   Genes: ISU2 [YOR226C] or ISU1 [YPL135W]
   Note: added after new annotation (PR #142)

21. 3-Sulfino-L-alanine 4-carboxy-lyase, EC 3.13.1.-
   H2O + 3-sulfino-L-alanine -> H+ + L-alanine + sulphite  (cytoplasm)
   Note: added after the Biolog update (PR #149); rhea:28278;3-sulfino-L-alanine_S Source | model.S(601,3735) curated (PR #222)

22. L-cysteate bisulfite-lyase (deaminating), EC 4.4.1.25
   H2O + L-cysteate -> ammonium + H+ + pyruvate + sulphite  (cytoplasm)
   Note: added after the Biolog update (PR #149); rhea:13441;L-cysteate_S Source | model.S(601,3772) curated (PR #222)

Subsystem: Cysteine and methionine metabolism